Core_model_1_0_0_alpha (Subasree514/Flux_Simulations): Reactions with no subsystem (part 3 of 3)
Organism: an organism or community that the file does not name
611 reactions.

- H2O [vacuole] <=> H2O [cytoplasm]. WATER_vc, no gene assigned.
- XYLULOSE-5-PHOSPHATE [plastid] + Pi [cytoplasm] <=> XYLULOSE-5-PHOSPHATE [cytoplasm] + Pi [plastid]. X5P_Pi_pc, no gene assigned.
- Protein tranlocation cost + Protein polymerisation cost + H2O + Protein processing cost + Charged ALA tRNAs => 2 H+ + ALA_tRNAs + pALA in the cytoplasm. pALA_biomass, no gene assigned.
- Charged ARG tRNAs + Protein polymerisation cost + Protein tranlocation cost + H2O + Protein processing cost => ARG_tRNAs + 2 H+ + pARG in the cytoplasm. pARG_biomass, no gene assigned.
- Protein tranlocation cost + Protein polymerisation cost + Protein processing cost + H2O + Charged ASN tRNAs => 2 H+ + ASN_tRNAs + pASN in the cytoplasm. pASN_biomass, no gene assigned.
- Charged ASP tRNAs + Protein tranlocation cost + Protein polymerisation cost + H2O + Protein processing cost => 2 H+ + pASP + ASP_tRNAs in the cytoplasm. pASP_biomass, no gene assigned.
- Charged CYS tRNAs + Protein tranlocation cost + H2O + Protein polymerisation cost + Protein processing cost => 2 H+ + Charged CYS tRNAs + pCYS in the cytoplasm. pCYS_biomass, no gene assigned.
- Protein tranlocation cost + Protein polymerisation cost + H2O + Protein processing cost + Charged GLN tRNAs => 2 H+ + pGLN + GLN_tRNAs in the cytoplasm. pGLN_biomass, no gene assigned.
- Hydroxyl Radical + pGLN => Glutamine radical in the cytoplasm. glutamine:oh_rad, no gene assigned.
- Charged GLT tRNAs + Protein tranlocation cost + Protein polymerisation cost + H2O + Protein processing cost => 2 H+ + pGLU + GLT_tRNAs in the cytoplasm. pGLU_biomass, no gene assigned.
- Charged GLY tRNAs + Protein polymerisation cost + Protein tranlocation cost + H2O + Protein processing cost => 2 H+ + GLY_tRNAs + pGLY in the cytoplasm. pGLY_biomass, no gene assigned.
- H2O + Protein tranlocation cost + Protein polymerisation cost + Protein processing cost + Charged HIS tRNAs => 2 H+ + HIS_tRNAs + pHIS in the cytoplasm. pHIS_biomass, no gene assigned.
- Charged ILE tRNAs + H2O + Protein tranlocation cost + Protein processing cost + Protein polymerisation cost => 2 H+ + pILE + ILE_tRNAs in the cytoplasm. pILE_biomass, no gene assigned.
- Charged LEU tRNAs + Protein polymerisation cost + Protein tranlocation cost + H2O + Protein processing cost => 2 H+ + LEU_tRNAs + pLEU in the cytoplasm. pLEU_biomass, no gene assigned.
- Charged LYS tRNAs + Protein tranlocation cost + H2O + Protein processing cost + Protein polymerisation cost => 2 H+ + LYS_tRNAs + pLYS in the cytoplasm. pLYS_biomass, no gene assigned.
- Protein tranlocation cost + Charged MET tRNAs + Protein polymerisation cost + H2O + Protein processing cost => 2 H+ + pMET + MET_tRNAs in the cytoplasm. pMET_biomass, no gene assigned.
- Charged PHE tRNAs + Protein tranlocation cost + H2O + Protein polymerisation cost + Protein processing cost => 2 H+ + pPHE + PHE_tRNAs in the cytoplasm. pPHE_biomass, no gene assigned.
- 2 Hydroxyl Radical + pPHE => ortho-tyrosine in the cytoplasm. ortho-Tyrosine formation, no gene assigned.
- Peroxynitrite + pPHE => 3-Nitrophenylalanine in the cytoplasm. 3-Nitrophenylalanine formation, no gene assigned.
- Charged PRO tRNAs + Protein tranlocation cost + Protein polymerisation cost + Protein processing cost + H2O => 2 H+ + pPRO + Charged PRO tRNAs in the cytoplasm. pPRO_biomass, no gene assigned.
- Protein tranlocation cost + Protein processing cost + H2O + Protein polymerisation cost + Charged SER tRNAs => 2 H+ + pSER + SER_tRNAs in the cytoplasm. pSER_biomass, no gene assigned.
- Hydroxyl Radical + pSER => Serine radical in the cytoplasm. Serine:oh_rad, no gene assigned.
- Protein tranlocation cost + H2O + Protein processing cost + Charged THR tRNAs + Protein polymerisation cost => 2 H+ + THR_tRNAs + pTHR in the cytoplasm. pTHR_biomass, no gene assigned.
- Charged TRP tRNAs + Protein tranlocation cost + H2O + Protein processing cost + Protein polymerisation cost => 2 H+ + Charged TRP tRNAs + pTRP in the cytoplasm. pTRP_biomass, no gene assigned.
- Hydroxyl Radical + pTRP => Tryptophan OH-adduct in the cytoplasm. tryptophan:oh_rad, no gene assigned.
- Charged TYR tRNAs + Protein polymerisation cost + Protein tranlocation cost + H2O + Protein processing cost => 2 H+ + TYR_tRNAs + pTYR in the cytoplasm. pTYR_biomass, no gene assigned.
- Hydroxyl Radical + pTYR => Tyrosine radical in the cytoplasm. tyrosine:oh, no gene assigned.
- Hypoborous acid + pTYR => 3-Bromo tyrosine formation in the cytoplasm. 3-Bromo tyrosine formation, no gene assigned.
- H2O + Protein polymerisation cost + Protein tranlocation cost + Charged VAL tRNAs + Protein processing cost => 2 H+ + pVAL + VAL_tRNAs in the cytoplasm. pVAL_biomass, no gene assigned.
- 2 Hydroxyl Radical + pVAL => Valine hydroperoxide in the cytoplasm. RS_val, no gene assigned.
- CAFFEOYL-COA + S-ADENOSYLMETHIONINE => FERULOYL-COA + ADENOSYL-HOMO-CYS + H+ in the cytoplasm. 2.1.1.104-caffeoyl-CoA O-methyltransferase, no gene assigned.
- DELTA3-ISOPENTENYL-PP [cytoplasm] <=> DELTA3-ISOPENTENYL-PP [plastid]. isopentenyl pyrophosphate transporter, no gene assigned.
- L-1-PHOSPHATIDYL-ETHANOLAMINE [endoplasmic reticulum] => L-1-PHOSPHATIDYL-ETHANOLAMINE [cytoplasm]. L_1_PHOSPHATIDYL_ETHANOLAMINE_rc, no gene assigned.
- L-1-PHOSPHATIDYL-ETHANOLAMINE [cytoplasm] => L-1-PHOSPHATIDYL-ETHANOLAMINE [mitochondrion]. L_1_PHOSPHATIDYL_ETHANOLAMINE_mc, no gene assigned.
- L-galactono-1,4-lactone [cytoplasm] => L-galactono-1,4-lactone [mitochondrion]. L-galactono-1,4-lactone transporter, no gene assigned.
- Gamma-glutamylcysteine [plastid] => Gamma-glutamylcysteine [cytoplasm]. Gamma-glutamylcysteine transporter, no gene assigned.
- 2 Hydroxyl Radical + Deoxyguanosine => 8-Hydroxydeoxyguanosine + H2O in the cytoplasm. dgsn:oh_rad, no gene assigned.
- 2 Hydroxyl Radical + GTP => 7,8-dihydro-8-oxoguanosine 5-triphosphate + H2O in the cytoplasm. gtp:oh_rad, no gene assigned.
- 2 Hydroperoxyl Radical + NADH + H+ => NAD + 2 HYDROGEN-PEROXIDE in the cytoplasm. ho2:nadh, no gene assigned.
- 2 Hydroperoxyl Radical + NADPH + H2O => Hydroxide Ion + 2 HYDROGEN-PEROXIDE + NADP in the cytoplasm. ho2:nadph, no gene assigned.
- D-Arabinitol + Hydroxyl Radical <=> Radicals from Arabinitol + H2O in the cytoplasm. Arabinitol:oh_rad, no gene assigned.
- D-Arabinose + Hydroxyl Radical <=> Radicals from arabinose + H2O in the cytoplasm. Arabinose:oh_rad, no gene assigned.
- Glucose + Hydroxyl Radical <=> Radicals from glucose + H2O in the nucleus. Glucose:oh_rad, no gene assigned.
- 6-Methyluracil + Hydroxyl Radical => 6-Methyluracil-5-OH-adduct in the cytoplasm. 6-Methyluracil:oh, no gene assigned.
- co3 + Hydroxyl Radical => Carbonate anion radical + Hydroxide Ion in the cytoplasm. co3:oh_rad, no gene assigned.
- Peroxynitrite => Nitrate in the cytoplasm. Peroxynitrite isomerase Rv2717c,Cytoplasmic (EC 5.99.-.-), no gene assigned.
- Peroxynitrite => SUPER-OXIDE + Nitric oxide in the mitochondrion. no:o2s formation,Mitochondrial, no gene assigned.
- Nitric oxide [mitochondrion] => Nitric oxide [cell]. Nitric oxide mitochondrial demand, no gene assigned.
- SUPER-OXIDE + Cu2+ => Cu+ + OXYGEN-MOLECULE in the mitochondrion. cu2:o2s,Mitochondrial, no gene assigned.
- Cu+ + HYDROGEN-PEROXIDE => Cu2+ + Hydroxide Ion + Hydroxyl Radical in the mitochondrion. cu:h2o2,Mitochondrial, no gene assigned.
- HYDROGEN-PEROXIDE + Hydroxyl Radical <=> Hydroperoxyl Radical + H2O in the mitochondrion. h2o2:oh_rad,Mitochondrial, no gene assigned.
- SUPER-OXIDE + H+ <=> Hydroperoxyl Radical in the mitochondrion. Hydroperoxyl formation,Mitochondrial, no gene assigned.
- Hydroperoxyl Radical [mitochondrion] => Peroxide radical [cell]. Peroxide radical mitochondrial demand, no gene assigned.
- 2 Hydroxyl Radical + CTP => 5-hydroxycytidine triphosphate + H2O in the mitochondrion. ctp:oh_rad, no gene assigned.
- 2 Hydroxyl Radical + GTP => 7,8-dihydro-8-oxoguanosine 5-triphosphate + H2O in the mitochondrion. gtp:oh_rad, no gene assigned.
- Hydroxyl Radical [mitochondrion] => Hydroxyl radical [cell]. HYDROXYL radical mitochondrial demand, no gene assigned.
- 4 OXYGEN-MOLECULE + H+ + 3 NADPH + 2 L-Arginine => 2 Nitric oxide + 4 H2O + 3 NADP + 2 L-CITRULLINE in the mitochondrion. NO synthesis from Arginine,Mitochondrial (EC 1.14.13.39), no gene assigned.
- Peroxynitrite <=> Nitric oxide anion + OXYGEN-MOLECULE in the mitochondrion. no- formation,Mitochondrial, no gene assigned.
- S-sulfanylglutathione + OXYGEN-MOLECULE => S-sulfinatoglutathione in the mitochondrion. Sulfur dioxygenase,Mitochondrial, no gene assigned.
- FeIII + SUPER-OXIDE => Iron (Fe2+) + OXYGEN-MOLECULE in the mitochondrion. fe3:o2s,Mitochondrial, no gene assigned.
- Iron (Fe2+) + HYDROGEN-PEROXIDE => FeIII + Hydroxide Ion + Hydroxyl Radical in the mitochondrion. fe2:h2o2,Mitochondrial, no gene assigned.
- HYDROGEN-PEROXIDE + SUPER-OXIDE => Hydroxide Ion + Hydroxyl Radical + OXYGEN-MOLECULE in the mitochondrion. Haber-Weiss reaction,Mitochondrial, no gene assigned.
- 2 SUPER-OXIDE + 2 H+ => HYDROGEN-PEROXIDE + OXYGEN-MOLECULE in the mitochondrion. Superoxide Dismutase,Mitochondrial (EC 1.15.1.1), no gene assigned.
- 2 HYDROGEN-PEROXIDE => OXYGEN-MOLECULE + 2 H2O in the mitochondrion. Catalase,Mitochondrial (EC 1.11.1.6), no gene assigned. Closed in the default model.
- HYDROGEN-PEROXIDE [mitochondrion] => Hydrogen peroxide [cell]. HYDROGEN PEROXIDE mitochondrial demand, no gene assigned.
- SUPER-OXIDE [mitochondrion] + Cytochromes C Oxidized [mitochondrion innermembrane interacting with cristal space] => OXYGEN-MOLECULE [mitochondrion] + Cytochromes C Reduced [mitochondrion innermembrane interacting with cristal space]. o2s reaction, no gene assigned.
- SUPER-OXIDE [mitochondrion] => Super oxide anion [cell]. Superoxide mitochondrial demand, no gene assigned.
- H+ + Peroxynitrite => Nitrogen Dioxide Radical + Hydroxyl Radical in the mitochondrion. no2_rad formation,Mitochondrial, no gene assigned.
- Nitrogen Dioxide Radical [mitochondrion] => Nitrogen Dioxide Radical [cell]. Nitrogen dioxide radical mitochondrial demand, no gene assigned.
- 2 Monodehydroascorbate + H+ + NADPH => NADP + 2 L-Ascorbate in the mitochondrion. Monodehydroascorbate reductase,Mitochondrial (EC 1.6.5.4), no gene assigned.
- L-Ascorbate [mitochondrion] => L-Ascorbate [cytoplasm]. ASCORBATE transporter, no gene assigned.
- Hydrogen Cyanide + Thiosulfate => Thiocyanate + 2 H+ + Sulfite in the mitochondrion. Thiosulfate/3-mercaptopyruvate sulfurtransferase 1, Mitochondrial (EC 2.8.1.1), no gene assigned.
- (R)-S-Lactoylglutathionate + H2O => (R)-Lactate + H+ + GSH in the mitochondrion. S-2-hydroxylacylglutathione hydrolase,Mitochondrial (EC 3.1.2.6), no gene assigned.
- Cysteine D + H2O => H2S + NH3 + Pyruvate in the mitochondrion. Bifunctional D-cysteine desulfhydrase, Mitochondrial (EC 4.4.1.15), no gene assigned.
- Reduced Thioredoxin + 3-MERCAPTO-PYRUVATE => Oxidized Thioredoxin + H2S + Pyruvate in the mitochondrion. Thiosulfate/3-mercaptopyruvate sulfurtransferase,Mitochondrial (EC 2.8.1.2), no gene assigned.
- APS + H2O => 2 H+ + AMP + Sulfate in the mitochondrion. Adenylylsulfatase,Mitochondrial (EC 3.6.2.1), no gene assigned.
- Nitrosonium + GSH <=> S-Nitrosoglutathione in the peroxisome. no:gthrd,Peroxisomal, no gene assigned.
- Methylglyoxal + GSH => (R)-S-Lactoylglutathionate in the peroxisome. Glyoxylase,Peroxisomal (EC 4.4.1.5), no gene assigned.
- 2 SUPER-OXIDE + 2 H+ => HYDROGEN-PEROXIDE + OXYGEN-MOLECULE in the peroxisome. Superoxide Dismutase,Peroxisomal (EC 1.15.1.1), no gene assigned.
- Hydroxymethylglutathione + NADP => S-Formylglutathionate + H+ + NADPH in the peroxisome. S-(hydroxymethyl)glutathione:NADP+ oxidoreductase,Peroxisomal (EC 1.1.1.284), no gene assigned. Closed in the default model.
- Hydroxymethylglutathione + NAD => H+ + S-Formylglutathionate + NADH in the peroxisome. S-(hydroxymethyl)glutathione:NAD+ oxidoreductase,Peroxisomal (EC 1.1.1.284), no gene assigned. Closed in the default model.
- S-Adenosyl-L-Methionine + Iodide ion <=> ADENOSYL-HOMO-CYS + Methyl iodide in the peroxisome. Methyl halide transferase,Peroxisomal (EC 2.1.1.165), no gene assigned.
- Bromide ion + S-Adenosyl-L-Methionine <=> Methyl bromide + ADENOSYL-HOMO-CYS in the peroxisome. Methyl halide transferase,Peroxisomal (EC 2.1.1.165), no gene assigned.
- Chloride + S-Adenosyl-L-Methionine <=> Methyl chloride + ADENOSYL-HOMO-CYS in the peroxisome. Methyl halide transferase,Peroxisomal (EC 2.1.1.165), no gene assigned.
- Selenocysteine + S-Adenosyl-L-Methionine <=> Se-Methyl-L-Selenocysteine + H+ + ADENOSYL-HOMO-CYS in the peroxisome. Probable thiol methyltransferase 2,Peroxisomal (EC 2.1.1.9), no gene assigned.
- APS + Pi => ADP + H+ + Sulfate in the peroxisome. ADP-sulfurylase, Peroxisomal (EC 2.7.7.5), no gene assigned.
- H2O + APS => 2 H+ + Sulfate + AMP in the peroxisome. Adenylylsulfatase, Peroxisimal (EC 3.6.2.1), no gene assigned.
- NADPH + H+ + Nitrate => Nitrite + H2O + NADP+ in the extracellular. NO2 formation,Apoplastic, no gene assigned.
- NADPH + 3 H+ + 2 Nitrite => 2 Nitric oxide + 2 H2O + NADP+ in the extracellular. NO formation from NO2,Apoplastic, no gene assigned.
- S-Formylglutathionate + H2O => Formate + GSH + H+ in the extracellular. S-Formylglutathione hydrolase,Apoplastic (EC 3.1.2.12), no gene assigned.
- HYDROGEN-PEROXIDE + 2 GSH => OXIDIZED-GLUTATHIONE + 2 H2O in the extracellular. Glutathione Peroxidase,Membrane (EC 1.11.1.9), no gene assigned.
- Methylglyoxal + GSH => (R)-S-Lactoylglutathionate in the extracellular. Glyoxylase,Extracellular (EC 4.4.1.5), no gene assigned.
- H2O + GSH => L-Cysteinylglycine + Glutamate in the extracellular. Glutathione gamma-glutamylaminopeptidase, Extracellular (EC 3.4.19.13), no gene assigned.
- L-Cystine + H2O <=> Pyruvate + Thiocysteine + NH3 in the extracellular. Cystine lyase, Apoplastic (EC 4.4.1.35), no gene assigned.
- 2 Monodehydroascorbate + NADPH + H+ => NADP+ + 2 L-Ascorbate in the extracellular. Monodehydroascorbate reductase,Apoplastic (EC 1.6.5.4), no gene assigned.
- L-Ascorbate + HYDROGEN-PEROXIDE => L-DEHYDRO-ASCORBATE + 2 H2O in the extracellular. Ascorbate peroxidase,Apoplastic (EC 1.11.1.11), no gene assigned.
- reducedNADPH--hemoproteinreductase + campesterol + OXYGEN-MOLECULE + H+ => oxidizedNADPH--hemoproteinreductase + (22S)-22-hydroxycampesterol + 2 H2O in the endoplasmic reticulum. Steroid (22S)-hydroxylase, Membrane (EC 1.14.14.178), no gene assigned.
- beta-Sitosterol + reducedNADPH--hemoproteinreductase + OXYGEN-MOLECULE + H+ => (22S)-22-hydroxysitosterol + oxidizedNADPH--hemoproteinreductase + 2 H2O in the endoplasmic reticulum. Steroid (22S)-hydroxylase, Membrane (EC 1.14.14.178), no gene assigned.
- Isofucosterol + NADPH + H+ => NADP+ + beta-Sitosterol in the extracellular. Cytochrome P450 710A1,Mmebrane (EC 1.14.19.41), no gene assigned.
- beta-Sitosterol + OXYGEN-MOLECULE + NADPH + H+ => stigmasterol + 2 H2O + NADP+ in the extracellular. Cytochrome P450 710A1,Membrane (EC 1.14.19.41), no gene assigned.
- Glycolate + OXYGEN-MOLECULE => Glyoxalate + HYDROGEN-PEROXIDE in the Golgi apparatus. Glycolate oxidase,Glyoxysome (EC 1.1.3.15), no gene assigned.
- L-Ascorbate + HYDROGEN-PEROXIDE => L-DEHYDRO-ASCORBATE + 2 H2O in the Golgi apparatus. Ascorbate peroxidase,Glyoxysome (EC 1.11.1.11), no gene assigned.
- HYDROGEN-PEROXIDE [Golgi apparatus] => Hydrogen peroxide [cell]. HYDROGEN PEROXIDE glyoxysome demand, no gene assigned.
- Urate + H2O + OXYGEN-MOLECULE => 5-Hydroxyisourate + HYDROGEN-PEROXIDE in the Golgi apparatus. Uricase,Glyoxysome (EC 1.7.3.3), no gene assigned.
- L-Methionine + Oxidized Thioredoxin + H2O <=> L-Methionine (S)-S-oxide + Reduced Thioredoxin in the nucleus. Thioredoxin peroxidase,Nucleus (EC 1.11.1.24), no gene assigned.
- Nitrate + NADH + H+ => NAD+ + H2O + Nitrite in the nucleus. NO2 formation,Nucleus (EC 1.7.1.1), no gene assigned.
- ferrohemoglobin + Nitrite + 2 H+ => ferrihemoglobin + nitric oxide + H2O in the nucleus. Anaerobic nitrite reductase,Nucleus (EC 1.7.2.-), no gene assigned.
- nitric oxide [nucleus] => Nitric oxide [cell]. Nitric oxide nucleus demand, no gene assigned.
- 2 SUPER-OXIDE + 2 H+ => OXYGEN-MOLECULE + HYDROGEN-PEROXIDE in the nucleus. Superoxide Dismutase,Nucleus (EC 1.15.1.1), no gene assigned.
- 2 GSH + HYDROGEN-PEROXIDE => OXIDIZED-GLUTATHIONE + 2 H2O in the nucleus. Glutathione Peroxidase,Nucleus (EC 1.11.1.9), no gene assigned.
- HYDROGEN-PEROXIDE [nucleus] => Hydrogen peroxide [cell]. HYDROGEN PEROXIDE nucleus demand, no gene assigned.
- L-DEHYDRO-ASCORBATE + 2 GSH => L-Ascorbate + OXIDIZED-GLUTATHIONE in the nucleus. Dehydroascorbate reductase,Nucleus (EC 1.8.5.1), no gene assigned.
- UBIQUINONE + NADH + H+ => UBIQUINOL + NAD+ in the vacuole. Quinone reductase,Vacuolar (EC 1.6.5.2), no gene assigned.
- NADPH + H+ + UBIQUINONE => NADP+ + UBIQUINOL in the vacuole. Quinone reductase,Vacuolar (EC 1.6.5.2), no gene assigned.
- L-Ascorbate [vacuole] + FeIII [cytoplasm] <=> Monodehydroascorbate [vacuole] + H+ [vacuole] + FeII [cytoplasm]. Transmembrane ascorbate ferrireductase 1,Vacuolar (EC 7.2.1.3), no gene assigned.
- Methylglyoxal + GSH => (R)-S-Lactoylglutathionate in the vacuole. Glyoxylase,Vacuolar (EC 4.4.1.5), no gene assigned.
- L-Cystine + H2O <=> Thiocysteine + Pyruvate + NH3 in the vacuole. Cystine lyase, Vacuolar (EC 4.4.1.35), no gene assigned.
- H2O + GSH => L-Cysteinylglycine + L-Glutamate in the vacuole. Glutathione gamma-glutamylaminopeptidase,Vacuolar (EC 3.4.19.13), no gene assigned.
- H2CO3 + H+ <=> CARBON-DIOXIDE + H2O in the endoplasmic reticulum. Carbonic anhydrase,ER (EC 4.2.1.1), no gene assigned.
- 5alpha-Cholesta-7,24-dien-3beta-ol + NADPH + H+ => Lathosterol + NADP+ in the endoplasmic reticulum. Delta(24)-sterol reductase,Microsomal membrane (EC 1.3.1.72), no gene assigned.
- UBIQUINONE + NADH + H+ => UBIQUINOL + NAD in the plastid. Quinone reductase,Plastid (EC 1.6.5.2), no gene assigned.
- H+ + UBIQUINONE + NADPH => UBIQUINOL + NADP in the plastid. Quinone reductase,Plastid (EC 1.6.5.2), no gene assigned.
- Hydrogen Cyanide + Thiosulfate => Thiocyanate + 2 H+ + Sulfite in the plastid. Thiosulfate sulfurtransferase 16, chloroplastic (EC 2.8.1.1), no gene assigned.
- Sulfite [plastid] => Sulfite [cell]. Sulfite plastid demand, no gene assigned.
- Hydroxymethylglutathione + NADP => S-Formylglutathionate + H+ + NADPH in the plastid. S-(hydroxymethyl)glutathione:NADP+ oxidoreductase, Chloroplastic (EC 1.1.1.284), no gene assigned. Closed in the default model.
- NAD + Hydroxymethylglutathione => NADH + H+ + S-Formylglutathionate in the plastid. S-(hydroxymethyl)glutathione:NAD+ oxidoreductase, Chloroplastic (EC 1.1.1.284), no gene assigned. Closed in the default model.
- O-Succinylhomoserine + L-Cysteine <=> Succinate + 2 H+ + L-CYSTATHIONINE in the plastid. Cystathionine gamma-synthase 1, chloroplastic (EC 2.5.1.48), no gene assigned.
- H2O + N-ALPHA-ACETYLORNITHINE => Acetate + L-ORNITHINE in the plastid. Acetylornithine deacetylase, chloroplastic (EC 3.5.1.16), no gene assigned. Closed in the default model.
- S-Adenosyl-L-Methionine + Iodide ion <=> ADENOSYL-HOMO-CYS + Methyl iodide in the plastid. Methyl halide transferase,Chloroplastic (EC 2.1.1.165), no gene assigned.
- Bromide ion + S-Adenosyl-L-Methionine <=> Methyl bromide + ADENOSYL-HOMO-CYS in the plastid. Methyl halide transferase,Chloroplastic (EC 2.1.1.165), no gene assigned.
- Chloride + S-Adenosyl-L-Methionine <=> Methyl chloride + ADENOSYL-HOMO-CYS in the plastid. Methyl halide transferase,Chloroplastic (EC 2.1.1.165), no gene assigned.
- Selenocysteine + S-Adenosyl-L-Methionine <=> Se-Methyl-L-Selenocysteine + H+ + ADENOSYL-HOMO-CYS in the plastid. Probable thiol methyltransferase 2, Chorplastic envelope (EC 2.1.1.9), no gene assigned.
- Gamma-L-Glutamyl-L-Cysteine + ATP + Glycine => H+ + GSH + Pi + ADP in the plastid. Glutathione synthetase,Chloroplastic (EC 6.3.2.3), no gene assigned.
- 2 GSH + APS => 2 H+ + OXIDIZED-GLUTATHIONE + Sulfite + AMP in the plastid. 5-adenylylsulfate reductase 3, chloroplastic (EC 1.8.4.9), no gene assigned. Closed in the default model.
- Methylglyoxal + GSH => (R)-S-Lactoylglutathionate in the plastid. Glyoxylase,Chloroplastic (EC 4.4.1.5), no gene assigned.
- (R)-S-Lactoylglutathionate + H2O => (R)-Lactate + H+ + GSH in the plastid. S-2-hydroxylacylglutathione hydrolase,Chloroplastic (EC 3.1.2.6), no gene assigned.
- 9(S)-HpOTre + 2 GSH => (+/-)9-HOTE + H2O + OXIDIZED-GLUTATHIONE in the plastid. Phospholipid hydroperoxide glutathione peroxidase 1, chloroplastic (EC 1.11.1.12), no gene assigned.
- (9S)-HPODE + 2 GSH => 9(S)-HODE + H2O + OXIDIZED-GLUTATHIONE in the plastid. Phospholipid hydroperoxide glutathione peroxidase 1, chloroplastic (EC 1.11.1.12), no gene assigned.
- Nitrosonium + GSH <=> S-Nitrosoglutathione in the plastid. no:gthrd,Choroplastic, no gene assigned.
- UBIQUINONE + NADH + H+ => UBIQUINOL + NAD in the cytoplasm. Quinone reductase,Cytoplasmic (EC 1.6.5.2), no gene assigned.
- H+ + NADPH + UBIQUINONE => NADP + UBIQUINOL in the cytoplasm. Quinone reductase,Cytoplasmic (EC 1.6.5.2), no gene assigned.
- Chloride + Hydroxyl Radical => Chlorine radical + Hydroxide Ion in the cytoplasm. cl:oh_rad, no gene assigned.
- Hydroxymethylglutathione + NADP => S-Formylglutathionate + H+ + NADPH in the cytoplasm. S-(hydroxymethyl)glutathione:NADP+ oxidoreductase,Cytoplasmic (EC 1.1.1.284), no gene assigned. Closed in the default model.
- H2O + S-Formylglutathionate => H+ + GSH + Formate in the cytoplasm. S-Formylglutathione hydrolase, Cytoplasmic (EC 3.1.2.12), no gene assigned.
- NAD + Hydroxymethylglutathione => NADH + H+ + S-Formylglutathionate in the cytoplasm. S-(hydroxymethyl)glutathione:NAD+ oxidoreductase,Cytoplasmic (EC 1.1.1.284), no gene assigned. Closed in the default model.
- N(2)-Acetyl-L-Ornithine + H2O => Acetate + L-ORNITHINE in the cytoplasm. Acetylornithine deacetylase, Cytoplasmic (EC 3.5.1.16), no gene assigned.
- L-GLUTAMATE-5-P => H+ + 5-Oxoprolinate + Pi in the cytoplasm. Oxoproline formation, no gene assigned. Closed in the default model.
- Gamma-L-Glutamyl-L-Cysteine => 5-Oxoprolinate + L-Cysteine in the cytoplasm. Oxoproline formation, no gene assigned.
- 2-Deoxyadenosine + 2 Hydroxyl Radical => 2-Hydroxydeoxyadenosine + H2O in the cytoplasm. dad 2:oh rad, no gene assigned.
- Hydroxyl Radical + Guanine => Guanine adduct in the cytoplasm. guanine adduct formation, no gene assigned.
- Singlet oxygen + (+)-Alpha-Tocopherol => alpha-tocopherolquinone in the cytoplasm. alpha-tocopherolquinone formation, no gene assigned.
- H+ + H2O + Guanine => Xanthine + NH3 in the cytoplasm. Guanine Deaminase, no gene assigned.
- H2S [plastid] => Hydrogen Sulfide [cell]. Hydrogen sulfide plastid demand, no gene assigned.
- Hydroxyl Radical [cytoplasm] => Hydroxyl radical [cell]. HYDROXYL radical cytosolic demand, no gene assigned.
- Hydroxyl Radical [nucleus] => Hydroxyl radical [cell]. HYDROXYL radical nucleus demand, no gene assigned.
- Hydroxyl Radical [vacuole] => Hydroxyl radical [cell]. HYDROXYL radical vacuolar demand, no gene assigned.
- SUPER-OXIDE [peroxisome] => Super oxide anion [cell]. Super oxide peroxisome demand, no gene assigned.
- SUPER-OXIDE [nucleus] => Super oxide anion [cell]. Super oxide nucleus demand, no gene assigned.
- Sulfite [peroxisome] => Sulfite [cell]. Sulfite peroxisomal demand, no gene assigned.
- Peroxynitrite [mitochondrion] => Peroxynitrite [cell]. Peroxynitrite mitochondrial demand, no gene assigned.
- Peroxynitrite [cytoplasm] => Peroxynitrite [cell]. Peroxynitrite cytosolic demand, no gene assigned.
- Hydroperoxyl Radical [cytoplasm] => Peroxide radical [cell]. Peroxide radical cytosolic demand, no gene assigned.
- H+ [vacuole] + L-Asparagine [vacuole] => H+ [cytoplasm] + L-Asparagine [cytoplasm]. ASN_PROTON_rev_vc, no gene assigned.
- H+ [vacuole] + L-Asparagine [cytoplasm] => L-Asparagine [vacuole] + H+ [cytoplasm]. ASN_PROTON_vc, no gene assigned.
- H+ [vacuole] + FRU [cytoplasm] => FRU [vacuole] + H+ [cytoplasm]. FRU_PROTON_rev_vc, no gene assigned.
- FRU [vacuole] => FRU [cytoplasm]. FRU_vc, no gene assigned.
- FRU [cytoplasm] => Fructose [extracellular]. Fructose transport, no gene assigned.
- Hydroxyl Radical + FRU <=> Radicals from fructose + H2O in the cytoplasm. Fructose::oh_rad, no gene assigned.
- H+ [vacuole] + L-ALPHA-ALANINE [vacuole] => H+ [cytoplasm] + L-ALPHA-ALANINE [cytoplasm]. L_ALPHA_ALANINE_PROTON_rev_vc, no gene assigned.
- H+ [vacuole] + L-ALPHA-ALANINE [cytoplasm] => H+ [cytoplasm] + L-ALPHA-ALANINE [vacuole]. L_ALPHA_ALANINE_PROTON_vc, no gene assigned.
- H+ [vacuole] + Sucrose [vacuole] => H+ [cytoplasm] + Sucrose [cytoplasm]. SUCROSE_PROTON_rev_vc, no gene assigned.
- H+ [vacuole] + Sucrose [cytoplasm] => H+ [cytoplasm] + Sucrose [vacuole]. SUCROSE_PROTON_vc, no gene assigned.
- Hydroxyl Radical + Sucrose <=> radicals from sucrose + H2O in the vacuole. Sucrose with Hydroxyl,Vacuolar, no gene assigned.
- Sucrose [cytoplasm] => Sucrose [extracellular]. Sucrose transport, no gene assigned.
- H+ [extracellular] + Sucrose [extracellular] => Sucrose [cytoplasm] + H+ [cytoplasm]. Sucrose_ec, no gene assigned.
- Sucrose + H2O => beta-D-Glucose + Fructose in the extracellular. Extracellular invertase, no gene assigned.
- Iron (Fe2+) + HYDROGEN-PEROXIDE => FeIII + Hydroxide Ion + Hydroxyl Radical in the extracellular. fe2:h2o2,Apoplastic, no gene assigned.
- Cu+ + HYDROGEN-PEROXIDE => Cu2+ + Hydroxide Ion + Hydroxyl Radical in the extracellular. cu:h2o2,Apoplastic, no gene assigned.
- NADPH + 2 OXYGEN-MOLECULE => NADP+ + 2 SUPER-OXIDE + H+ in the extracellular. nadph:o2,Apoplastic, no gene assigned.
- 2 H+ + 2 SUPER-OXIDE => HYDROGEN-PEROXIDE + OXYGEN-MOLECULE in the extracellular. Superoxide Dismutase,Apoplastic (EC 1.15.1.1), no gene assigned.
- PUTRESCINE_x + OXYGEN-MOLECULE + H2O <=> 4-Aminobutanal + HYDROGEN-PEROXIDE + NH3 in the extracellular. Polyamine oxidase,Extracellular (EC 1.4.3.21), no gene assigned.
- HYDROGEN-PEROXIDE [extracellular] => Hydrogen peroxide [cell]. HYDROGEN PEROXIDE extracellular demand, no gene assigned.
- reducedNADPH-hemoproteinreductase + 24-epi-campesterol + OXYGEN-MOLECULE + H+ => oxidizedNADPH-hemoproteinreductase + brassicasterol + 2 H2O in the extracellular. Cytochrome P450 710A1,Membrane (EC 1.14.19.41), no gene assigned.
- 2 OXYGEN-MOLECULE + NADH => 2 SUPER-OXIDE + H+ + NAD+ in the vacuole. nadph:o2,Vacuolar, no gene assigned. Closed in the default model.
- 2 H+ + 2 SUPER-OXIDE => HYDROGEN-PEROXIDE + OXYGEN-MOLECULE in the vacuole. Superoxide Dismutase, Vacuolar, no gene assigned. Closed in the default model.
- NADH + H+ + OXYGEN-MOLECULE => NAD+ + HYDROGEN-PEROXIDE in the vacuole. NADH oxidase,Vacuolar (EC 1.6.3.1), no gene assigned.
- SUPER-OXIDE [vacuole] => Super oxide anion [cell]. Super oxide vacuole demand, no gene assigned.